A KEGG organism pathway
Organism: Thermus sp. CCB_US3_UF1 (Prokaryotes > Bacteria > Deinococcota > Thermus)
Projected from a reference pathway through KEGG orthologs, so not all of it need apply to this organism.

Reaction sequence 1
Step 1: Pyruvate => (S)-2-Acetolactate. (S)-2-Acetolactate + CO2 <=> 2 Pyruvate (R00226, EC 2.2.1.6). Catalysed by acetolactate synthase I/II/III large subunit: TCCBUS3UF1_9290; acetolactate synthase I/III small subunit: TCCBUS3UF1_9300.
Step 2: (S)-2-Acetolactate <=> 3-Hydroxy-3-methyl-2-oxobutanoic acid (R05071, EC 1.1.1.86). Catalysed by ketol-acid reductoisomerase: TCCBUS3UF1_9310.
Step 3: 3-Hydroxy-3-methyl-2-oxobutanoic acid => (R)-2,3-Dihydroxy-3-methylbutanoate. (R)-2,3-Dihydroxy-3-methylbutanoate + NADP+ <=> 3-Hydroxy-3-methyl-2-oxobutanoic acid + NADPH + H+ (R04440, EC 1.1.1.86). Catalysed by ketol-acid reductoisomerase: TCCBUS3UF1_9310.
* Alternative to steps 2-3: (S)-2-Acetolactate => (R)-2,3-Dihydroxy-3-methylbutanoate. (R)-2,3-Dihydroxy-3-methylbutanoate + NADP+ <=> (S)-2-Acetolactate + NADPH + H+ (R04439, EC 1.1.1.86). Catalysed by ketol-acid reductoisomerase: TCCBUS3UF1_9310.
Step 4: (R)-2,3-Dihydroxy-3-methylbutanoate => 3-Methyl-2-oxobutanoic acid. (R)-2,3-Dihydroxy-3-methylbutanoate <=> 3-Methyl-2-oxobutanoic acid + H2O (R04441, EC 4.2.1.9). Catalysed by dihydroxy-acid dehydratase: TCCBUS3UF1_8520.
Step 5: 3-Methyl-2-oxobutanoic acid <=> L-Valine. L-Valine + 2-Oxoglutarate <=> 3-Methyl-2-oxobutanoic acid + L-Glutamate (R01214, EC 2.6.1.42). Catalysed by branched-chain amino acid aminotransferase: TCCBUS3UF1_18650.
Step 6: New starting compound: 2-Oxobutanoate => (S)-2-Aceto-2-hydroxybutanoate. Pyruvate + 2-Oxobutanoate <=> (S)-2-Aceto-2-hydroxybutanoate + CO2 (R08648, EC 2.2.1.6). Catalysed by acetolactate synthase I/II/III large subunit: TCCBUS3UF1_9290; acetolactate synthase I/III small subunit: TCCBUS3UF1_9300.
Step 7: (S)-2-Aceto-2-hydroxybutanoate <=> (R)-3-Hydroxy-3-methyl-2-oxopentanoate (R05069, EC 1.1.1.86). Catalysed by ketol-acid reductoisomerase: TCCBUS3UF1_9310.
Step 8: (R)-3-Hydroxy-3-methyl-2-oxopentanoate => (R)-2,3-Dihydroxy-3-methylpentanoate. (R)-2,3-Dihydroxy-3-methylpentanoate + NADP+ <=> (R)-3-Hydroxy-3-methyl-2-oxopentanoate + NADPH + H+ (R05068, EC 1.1.1.86). Catalysed by ketol-acid reductoisomerase: TCCBUS3UF1_9310.
Step 9: (R)-2,3-Dihydroxy-3-methylpentanoate => (S)-3-Methyl-2-oxopentanoic acid. (R)-2,3-Dihydroxy-3-methylpentanoate <=> (S)-3-Methyl-2-oxopentanoic acid + H2O (R05070, EC 4.2.1.9). Catalysed by dihydroxy-acid dehydratase: TCCBUS3UF1_8520.
Step 10: (S)-3-Methyl-2-oxopentanoic acid <=> L-Isoleucine. L-Isoleucine + 2-Oxoglutarate <=> (S)-3-Methyl-2-oxopentanoic acid + L-Glutamate (R02199, EC 2.6.1.42). Catalysed by branched-chain amino acid aminotransferase: TCCBUS3UF1_18650.

Reaction sequence 2
Step 1: Oxaloacetate + Acetyl-CoA => Citrate. Citrate + CoA <=> Acetyl-CoA + H2O + Oxaloacetate (R00351, EC 2.3.3.5). Catalysed by 2-methylcitrate synthase: TCCBUS3UF1_18720.
Step 2: Citrate => Isocitrate. Citrate <=> cis-Aconitate + H2O (R01325, EC 4.2.1.3). Catalysed by aconitate hydratase A / 2-methylisocitrate dehydratase: TCCBUS3UF1_14810. Then: Isocitrate <=> cis-Aconitate + H2O (R01900, EC 4.2.1.3). Catalysed by aconitate hydratase A / 2-methylisocitrate dehydratase: TCCBUS3UF1_14810. Alternatively: Citrate <=> Isocitrate (R01324, EC 4.2.1.3). Catalysed by aconitate hydratase A / 2-methylisocitrate dehydratase: TCCBUS3UF1_14810.
Step 3: Isocitrate => 2-Oxoglutarate. Isocitrate + NADP+ <=> Oxalosuccinate + NADPH + H+ (R01899, EC 1.1.1.42). Catalysed by isocitrate dehydrogenase: TCCBUS3UF1_16380, TCCBUS3UF1_16390. Then: Oxalosuccinate <=> 2-Oxoglutarate + CO2 (R00268, EC 1.1.1.42). Catalysed by isocitrate dehydrogenase: TCCBUS3UF1_16380, TCCBUS3UF1_16390. Alternatively: Isocitrate + NADP+ <=> 2-Oxoglutarate + CO2 + NADPH + H+ (R00267, EC 1.1.1.42). Catalysed by isocitrate dehydrogenase: TCCBUS3UF1_16380, TCCBUS3UF1_16390.

Reaction sequence 3
Step 1: L-2-Aminoadipate => LysW-gamma-L-alpha-aminoadipate. L-2-Aminoadipate + alpha-Aminoadipate carrier protein LysW + ATP <=> LysW-gamma-L-alpha-aminoadipate + ADP + Orthophosphate (R09775, EC 6.3.2.43). Catalysed by [lysine-biosynthesis-protein LysW]---L-2-aminoadipate ligase: TCCBUS3UF1_21030.
Step 2: LysW-gamma-L-alpha-aminoadipate => LysW-gamma-L-alpha-aminoadipyl 6-phosphate. LysW-gamma-L-alpha-aminoadipate + ATP <=> LysW-gamma-L-alpha-aminoadipyl 6-phosphate + ADP (R09776, EC 2.7.2.17). Catalysed by [amino group carrier protein]-L-2-aminoadipate/L-glutamate 6-kinase: TCCBUS3UF1_21010.
Step 3: LysW-gamma-L-alpha-aminoadipyl 6-phosphate => LysW-gamma-L-alpha-aminoadipate 6-semialdehyde. LysW-gamma-L-alpha-aminoadipyl 6-phosphate + NADPH + H+ <=> LysW-gamma-L-alpha-aminoadipate 6-semialdehyde + NADP+ + Orthophosphate (R09777, EC 1.2.1.103). Catalysed by [amino group carrier protein]-6-phospho-L-2-aminoadipate/5-phospho-L-glutamate reductase: TCCBUS3UF1_21020.
Step 4: LysW-gamma-L-alpha-aminoadipate 6-semialdehyde => LysW-gamma-L-lysine. LysW-gamma-L-alpha-aminoadipate 6-semialdehyde + L-Glutamate <=> LysW-gamma-L-lysine + 2-Oxoglutarate (R09778, EC 2.6.1.118). Catalysed by [amino-group carrier protein]-gamma-(L-lysyl/L-ornithyl)-L-glutamate aminotransferase: TCCBUS3UF1_19640.
Step 5: LysW-gamma-L-lysine => L-Lysine. LysW-gamma-L-lysine + H2O <=> L-Lysine + alpha-Aminoadipate carrier protein LysW (R09779, EC 3.5.1.130). Catalysed by [amino group carrier protein]-lysine/ornithine hydrolase: TCCBUS3UF1_19650.

Reaction sequence 4
Step 1: 2-Oxoglutarate + Acetyl-CoA => (R)-2-Hydroxybutane-1,2,4-tricarboxylate. Acetyl-CoA + H2O + 2-Oxoglutarate <=> (R)-2-Hydroxybutane-1,2,4-tricarboxylate + CoA (R00271, EC 2.3.3.14). Catalysed by homocitrate synthase: TCCBUS3UF1_21080.
Step 2: (R)-2-Hydroxybutane-1,2,4-tricarboxylate => (Z)-But-1-ene-1,2,4-tricarboxylate. (R)-2-Hydroxybutane-1,2,4-tricarboxylate <=> (Z)-But-1-ene-1,2,4-tricarboxylate + H2O (R03444, EC 4.2.1.114). Catalysed by methanogen homoaconitase large subunit: TCCBUS3UF1_21070; methanogen homoaconitase small subunit: TCCBUS3UF1_21060.
Step 3: (Z)-But-1-ene-1,2,4-tricarboxylate => Homoisocitrate. Homoisocitrate <=> (Z)-But-1-ene-1,2,4-tricarboxylate + H2O (R04371, EC 4.2.1.114). Catalysed by methanogen homoaconitase large subunit: TCCBUS3UF1_21070; methanogen homoaconitase small subunit: TCCBUS3UF1_21060.
* Alternative to steps 2-3: (R)-2-Hydroxybutane-1,2,4-tricarboxylate <=> Homoisocitrate (R09720, EC 4.2.1.114). Catalysed by methanogen homoaconitase large subunit: TCCBUS3UF1_21070; methanogen homoaconitase small subunit: TCCBUS3UF1_21060.
Step 4: Homoisocitrate => 2-Oxoadipate. Homoisocitrate + NAD+ <=> 2-Oxoadipate + CO2 + NADH + H+ (R01934, EC 1.1.1.87). Catalysed by homoisocitrate dehydrogenase: TCCBUS3UF1_6370.

Reaction sequence 5
Step 1: 3-Methyl-2-oxobutanoic acid + Acetyl-CoA => alpha-Isopropylmalate. alpha-Isopropylmalate + CoA <=> Acetyl-CoA + 3-Methyl-2-oxobutanoic acid + H2O (R01213, EC 2.3.3.13). Catalysed by 2-isopropylmalate synthase: TCCBUS3UF1_9320, TCCBUS3UF1_9330.
Step 2: alpha-Isopropylmalate => (2R,3S)-3-Isopropylmalate. alpha-Isopropylmalate <=> 2-Isopropylmaleate + H2O (R03968, EC 4.2.1.33). Catalysed by 3-isopropylmalate/(R)-2-methylmalate dehydratase large subunit: TCCBUS3UF1_8570; 3-isopropylmalate/(R)-2-methylmalate dehydratase small subunit: TCCBUS3UF1_8560. Then: (2R,3S)-3-Isopropylmalate <=> 2-Isopropylmaleate + H2O (R04001, EC 4.2.1.33). Catalysed by 3-isopropylmalate/(R)-2-methylmalate dehydratase large subunit: TCCBUS3UF1_8570; 3-isopropylmalate/(R)-2-methylmalate dehydratase small subunit: TCCBUS3UF1_8560.
Step 3: (2R,3S)-3-Isopropylmalate => 4-Methyl-2-oxopentanoate. (2R,3S)-3-Isopropylmalate + NAD+ <=> (2S)-2-Isopropyl-3-oxosuccinate + NADH + H+ (R04426, EC 1.1.1.85). Catalysed by 3-isopropylmalate dehydrogenase: TCCBUS3UF1_8550. Then: 4-Methyl-2-oxopentanoate + CO2 <=> (2S)-2-Isopropyl-3-oxosuccinate (R01652). Non-enzymatic.

Reaction sequence 6
Step 1: Pyruvate + Thiamin diphosphate => 2-(alpha-Hydroxyethyl)thiamine diphosphate. Pyruvate + Thiamin diphosphate <=> 2-(alpha-Hydroxyethyl)thiamine diphosphate + CO2 (R00014, EC 1.2.4.1, 2.2.1.6). Catalysed by pyruvate dehydrogenase E1 component subunit alpha: TCCBUS3UF1_11200; pyruvate dehydrogenase E1 component subunit beta: TCCBUS3UF1_11210; pyruvate dehydrogenase E1 component: TCCBUS3UF1_2680; acetolactate synthase I/II/III large subunit: TCCBUS3UF1_9290; acetolactate synthase I/III small subunit: TCCBUS3UF1_9300.
Step 2: 2-(alpha-Hydroxyethyl)thiamine diphosphate + Enzyme N6-(lipoyl)lysine <=> [Dihydrolipoyllysine-residue acetyltransferase] S-acetyldihydrolipoyllysine + Thiamin diphosphate (R03270, EC 1.2.4.1). Catalysed by pyruvate dehydrogenase E1 component subunit alpha: TCCBUS3UF1_11200; pyruvate dehydrogenase E1 component subunit beta: TCCBUS3UF1_11210; pyruvate dehydrogenase E1 component: TCCBUS3UF1_2680.
Step 3: [Dihydrolipoyllysine-residue acetyltransferase] S-acetyldihydrolipoyllysine => Acetyl-CoA + Enzyme N6-(dihydrolipoyl)lysine. Acetyl-CoA + Enzyme N6-(dihydrolipoyl)lysine <=> CoA + [Dihydrolipoyllysine-residue acetyltransferase] S-acetyldihydrolipoyllysine (R02569, EC 2.3.1.12). Catalysed by pyruvate dehydrogenase E2 component (dihydrolipoyllysine-residue acetyltransferase): TCCBUS3UF1_2690.
* Alternative to steps 1-3: Pyruvate => Acetyl-CoA. Pyruvate + CoA + NAD+ <=> Acetyl-CoA + CO2 + NADH + H+ (R00209, EC 1.2.1.104). Catalysed by pyruvate dehydrogenase E1 component subunit alpha: TCCBUS3UF1_11200; pyruvate dehydrogenase E1 component subunit beta: TCCBUS3UF1_11210; pyruvate dehydrogenase E1 component: TCCBUS3UF1_2680; dihydrolipoyl dehydrogenase: TCCBUS3UF1_20200, TCCBUS3UF1_20460; pyruvate dehydrogenase E2 component (dihydrolipoyllysine-residue acetyltransferase): TCCBUS3UF1_2690. Alternatively: 2 Reduced ferredoxin + Acetyl-CoA + CO2 + 2 H+ <=> 2 Oxidized ferredoxin + Pyruvate + CoA (R01196, EC 1.2.7.1, 1.2.7.11). Catalysed by 2-oxoglutarate/2-oxoacid ferredoxin oxidoreductase subunit alpha: TCCBUS3UF1_100; 2-oxoglutarate/2-oxoacid ferredoxin oxidoreductase subunit beta: TCCBUS3UF1_110; pyruvate-ferredoxin/flavodoxin oxidoreductase: TCCBUS3UF1_11800. Alternatively: Pyruvate + CoA + Oxidized flavodoxin <=> Acetyl-CoA + CO2 + Reduced flavodoxin (R10866, EC 1.2.8.1). Catalysed by pyruvate-ferredoxin/flavodoxin oxidoreductase: TCCBUS3UF1_11800.
Step 4: Enzyme N6-(dihydrolipoyl)lysine => Enzyme N6-(lipoyl)lysine. Enzyme N6-(dihydrolipoyl)lysine + NAD+ <=> Enzyme N6-(lipoyl)lysine + NADH + H+ (R07618, EC 1.8.1.4). Catalysed by dihydrolipoyl dehydrogenase: TCCBUS3UF1_20200, TCCBUS3UF1_20460.

Reaction sequence 7 (genes listed for only part of it)
Step 1: L-Glutamate => N-Acetyl-L-glutamate. Acetyl-CoA + L-Glutamate <=> CoA + N-Acetyl-L-glutamate (R00259, EC 2.3.1.1). Catalysed by amino-acid N-acetyltransferase: TCCBUS3UF1_20150; glutamate N-acetyltransferase / amino-acid N-acetyltransferase: TCCBUS3UF1_9410.
Step 2: N-Acetyl-L-glutamate => N-Acetyl-L-glutamate 5-phosphate. ATP + N-Acetyl-L-glutamate <=> ADP + N-Acetyl-L-glutamate 5-phosphate (R02649, EC 2.7.2.8). Catalysed by acetylglutamate kinase: TCCBUS3UF1_50.
Step 3: N-Acetyl-L-glutamate 5-phosphate => N-Acetyl-L-glutamate 5-semialdehyde. N-Acetyl-L-glutamate 5-semialdehyde + Orthophosphate + NADP+ <=> N-Acetyl-L-glutamate 5-phosphate + NADPH + H+ (R03443, EC 1.2.1.38). Catalysed by N-acetyl-gamma-glutamyl-phosphate reductase: TCCBUS3UF1_9400.
Step 4: N-Acetyl-L-glutamate 5-semialdehyde => N-Acetylornithine. Reaction R02283. No gene is listed for this step.
Step 5: N-Acetylornithine => L-Ornithine. N-Acetylornithine + L-Glutamate <=> L-Ornithine + N-Acetyl-L-glutamate (R02282, EC 2.3.1.35). Catalysed by glutamate N-acetyltransferase / amino-acid N-acetyltransferase: TCCBUS3UF1_9410.

Reaction sequence 8 (genes listed for only part of it)
Step 1: L-Glutamate => LysW-L-glutamate. Reaction R10929. No gene is listed for this step.
Step 2: LysW-L-glutamate => LysW-L-glutamyl 5-phosphate. LysW-L-glutamate + ATP <=> LysW-L-glutamyl 5-phosphate + ADP (R10930, EC 2.7.2.19). Catalysed by [amino group carrier protein]-L-2-aminoadipate/L-glutamate 6-kinase: TCCBUS3UF1_21010.
Step 3: LysW-L-glutamyl 5-phosphate => LysW-L-glutamate 5-semialdehyde. LysW-L-glutamyl 5-phosphate + NADPH + H+ <=> LysW-L-glutamate 5-semialdehyde + NADP+ + Orthophosphate (R10931, EC 1.2.1.106). Catalysed by [amino group carrier protein]-6-phospho-L-2-aminoadipate/5-phospho-L-glutamate reductase: TCCBUS3UF1_21020.
Step 4: LysW-L-glutamate 5-semialdehyde => LysW-L-ornithine. LysW-L-glutamate 5-semialdehyde + L-Glutamate <=> LysW-L-ornithine + 2-Oxoglutarate (R10932, EC 2.6.1.-). Catalysed by [amino-group carrier protein]-gamma-(L-lysyl/L-ornithyl)-L-glutamate aminotransferase: TCCBUS3UF1_19640.
Step 5: LysW-L-ornithine => L-Ornithine. LysW-L-ornithine + H2O <=> L-Ornithine + alpha-Aminoadipate carrier protein LysW (R10933, EC 3.5.1.132). Catalysed by [amino group carrier protein]-lysine/ornithine hydrolase: TCCBUS3UF1_19650.

Reaction sequence 9 (genes listed for only part of it)
Step 1: Pyruvate => (R)-2-Methylmalate. Reaction R07399. No gene is listed for this step.
Step 2: (R)-2-Methylmalate => 2-Methylmaleate. (R)-2-Methylmalate <=> 2-Methylmaleate + H2O (R03896, EC 4.2.1.35). Catalysed by 3-isopropylmalate/(R)-2-methylmalate dehydratase large subunit: TCCBUS3UF1_8570; 3-isopropylmalate/(R)-2-methylmalate dehydratase small subunit: TCCBUS3UF1_8560.
Step 3: 2-Methylmaleate => D-erythro-3-Methylmalate. 2-Methylmaleate + H2O <=> D-erythro-3-Methylmalate (R03898, EC 4.2.1.35). Catalysed by 3-isopropylmalate/(R)-2-methylmalate dehydratase large subunit: TCCBUS3UF1_8570; 3-isopropylmalate/(R)-2-methylmalate dehydratase small subunit: TCCBUS3UF1_8560.
Step 4: D-erythro-3-Methylmalate => 2-Oxobutanoate. 2-Oxobutanoate + CO2 + NADH + H+ <=> D-erythro-3-Methylmalate + NAD+ (R00994, EC 1.1.1.85). Catalysed by 3-isopropylmalate dehydrogenase: TCCBUS3UF1_8550.

Further reactions
* (R)-(Homo)2-citrate => cis-(Homo)2-aconitate. (R)-(Homo)2-citrate <=> cis-(Homo)2-aconitate + H2O (R10392, EC 4.2.1.114). Catalysed by methanogen homoaconitase large subunit: TCCBUS3UF1_21070; methanogen homoaconitase small subunit: TCCBUS3UF1_21060.
* cis-(Homo)2-aconitate => (-)-threo-Iso(homo)2-citrate. cis-(Homo)2-aconitate + H2O <=> (-)-threo-Iso(homo)2-citrate (R10393, EC 4.2.1.114). Catalysed by methanogen homoaconitase large subunit: TCCBUS3UF1_21070; methanogen homoaconitase small subunit: TCCBUS3UF1_21060.
* (R)-(Homo)2-citrate <=> (-)-threo-Iso(homo)2-citrate (R10391, EC 4.2.1.114). Catalysed by methanogen homoaconitase large subunit: TCCBUS3UF1_21070; methanogen homoaconitase small subunit: TCCBUS3UF1_21060.
* (R)-(Homo)3-citrate => cis-(Homo)3-aconitate. (R)-(Homo)3-citrate <=> cis-(Homo)3-aconitate + H2O (R10395, EC 4.2.1.114). Catalysed by methanogen homoaconitase large subunit: TCCBUS3UF1_21070; methanogen homoaconitase small subunit: TCCBUS3UF1_21060.
* cis-(Homo)3-aconitate => (-)-threo-Iso(homo)3-citrate. cis-(Homo)3-aconitate + H2O <=> (-)-threo-Iso(homo)3-citrate (R10396, EC 4.2.1.114). Catalysed by methanogen homoaconitase large subunit: TCCBUS3UF1_21070; methanogen homoaconitase small subunit: TCCBUS3UF1_21060.
* (R)-(Homo)3-citrate <=> (-)-threo-Iso(homo)3-citrate (R10394, EC 4.2.1.114). Catalysed by methanogen homoaconitase large subunit: TCCBUS3UF1_21070; methanogen homoaconitase small subunit: TCCBUS3UF1_21060.
* L-Aspartate => 4-Phospho-L-aspartate. ATP + L-Aspartate <=> ADP + 4-Phospho-L-aspartate (R00480, EC 2.7.2.4). Catalysed by aspartate kinase: TCCBUS3UF1_8000.
* 4-Phospho-L-aspartate => L-Aspartate 4-semialdehyde. L-Aspartate 4-semialdehyde + Orthophosphate + NADP+ <=> 4-Phospho-L-aspartate + NADPH + H+ (R02291, EC 1.2.1.11). Catalysed by aspartate-semialdehyde dehydrogenase: TCCBUS3UF1_9130.
* Links 2-Oxoglutarate + L-Phenylalanine and L-Glutamate + Phenylpyruvate. L-Phenylalanine + 2-Oxoglutarate <=> Phenylpyruvate + L-Glutamate (R00694, EC 2.6.1.1). Catalysed by aspartate aminotransferase: TCCBUS3UF1_22070.
* Links 2-Oxoglutarate + L-Tyrosine and L-Glutamate + 3-(4-Hydroxyphenyl)pyruvate. L-Tyrosine + 2-Oxoglutarate <=> 3-(4-Hydroxyphenyl)pyruvate + L-Glutamate (R00734, EC 2.6.1.1). Catalysed by aspartate aminotransferase: TCCBUS3UF1_22070.
* 2-Oxoglutarate => Succinyl-CoA. 2 Reduced ferredoxin + Succinyl-CoA + CO2 + 2 H+ <=> 2 Oxidized ferredoxin + 2-Oxoglutarate + CoA (R01197, EC 1.2.7.11, 1.2.7.3). Catalysed by 2-oxoglutarate/2-oxoacid ferredoxin oxidoreductase subunit alpha: TCCBUS3UF1_100; 2-oxoglutarate/2-oxoacid ferredoxin oxidoreductase subunit beta: TCCBUS3UF1_110.
* 2-Oxoglutarate => Succinyl-CoA. 2-Oxoglutarate + CoA + NAD+ <=> Succinyl-CoA + CO2 + NADH + H+ (R08549, EC 1.2.1.105). Catalysed by 2-oxoglutarate dehydrogenase E1 component: TCCBUS3UF1_20230; dihydrolipoyl dehydrogenase: TCCBUS3UF1_20200, TCCBUS3UF1_20460; 2-oxoglutarate dehydrogenase E2 component (dihydrolipoamide succinyltransferase): TCCBUS3UF1_20210.
* Homoisocitrate => Oxaloglutarate. Homoisocitrate + NAD+ <=> Oxaloglutarate + NADH + H+ (R04862, EC 1.1.1.87). Catalysed by homoisocitrate dehydrogenase: TCCBUS3UF1_6370.
* Oxaloglutarate => 2-Oxoadipate. Oxaloglutarate <=> 2-Oxoadipate + CO2 (R01936, EC 1.1.1.87). Catalysed by homoisocitrate dehydrogenase: TCCBUS3UF1_6370.
* 2-Oxoadipate => Glutaryl-CoA. 2-Oxoadipate + CoA + NAD+ <=> Glutaryl-CoA + CO2 + NADH + H+ (R01933, EC 1.2.1.-). Catalysed by dihydrolipoyl dehydrogenase: TCCBUS3UF1_20200, TCCBUS3UF1_20460; 2-oxoglutarate dehydrogenase E2 component (dihydrolipoamide succinyltransferase): TCCBUS3UF1_20210.
* 2-Oxoadipate <=> L-2-Aminoadipate. L-2-Aminoadipate + 2-Oxoglutarate <=> 2-Oxoadipate + L-Glutamate (R01939, EC 2.6.1.39). Catalysed by 2-aminoadipate transaminase: TCCBUS3UF1_7310.
* 3-Methyl-2-oxobutanoic acid => 2-Methylpropanoyl-CoA. 3-Methyl-2-oxobutanoic acid + CoA + NAD+ <=> 2-Methylpropanoyl-CoA + CO2 + NADH + H+ (R01210, EC 1.2.1.25). Catalysed by 2-oxoisovalerate dehydrogenase E1 component subunit alpha: TCCBUS3UF1_20430; 2-oxoisovalerate dehydrogenase E1 component subunit beta: TCCBUS3UF1_20440; dihydrolipoyl dehydrogenase: TCCBUS3UF1_20200, TCCBUS3UF1_20460; 2-oxoisovalerate dehydrogenase E2 component (dihydrolipoyl transacylase): TCCBUS3UF1_20450.
* 2-Oxobutanoate <=> (S)-2-Aminobutanoate. (S)-2-Aminobutanoate + 2-Oxoglutarate <=> 2-Oxobutanoate + L-Glutamate (R10991, EC 2.6.1.42). Catalysed by branched-chain amino acid aminotransferase: TCCBUS3UF1_18650.
* (S)-3-Methyl-2-oxopentanoic acid => (S)-2-Methylbutanoyl-CoA. (S)-3-Methyl-2-oxopentanoic acid + CoA + NAD+ <=> (S)-2-Methylbutanoyl-CoA + CO2 + NADH + H+ (R03171, EC 1.2.1.25). Catalysed by 2-oxoisovalerate dehydrogenase E1 component subunit alpha: TCCBUS3UF1_20430; 2-oxoisovalerate dehydrogenase E1 component subunit beta: TCCBUS3UF1_20440; dihydrolipoyl dehydrogenase: TCCBUS3UF1_20200, TCCBUS3UF1_20460; 2-oxoisovalerate dehydrogenase E2 component (dihydrolipoyl transacylase): TCCBUS3UF1_20450.
* Oxaloacetate <=> L-Aspartate. L-Aspartate + 2-Oxoglutarate <=> Oxaloacetate + L-Glutamate (R00355, EC 2.6.1.1). Catalysed by aspartate aminotransferase: TCCBUS3UF1_22070.
* alpha-Isopropylmalate => (2R,3S)-3-Isopropylmalate. (2R,3S)-3-Isopropylmalate <=> alpha-Isopropylmalate (R10170, EC 4.2.1.33). Catalysed by 3-isopropylmalate/(R)-2-methylmalate dehydratase large subunit: TCCBUS3UF1_8570; 3-isopropylmalate/(R)-2-methylmalate dehydratase small subunit: TCCBUS3UF1_8560.
* (2R,3S)-3-Isopropylmalate => 4-Methyl-2-oxopentanoate. (2R,3S)-3-Isopropylmalate + NAD+ <=> 4-Methyl-2-oxopentanoate + CO2 + NADH + H+ (R10052, EC 1.1.1.85). Catalysed by 3-isopropylmalate dehydrogenase: TCCBUS3UF1_8550.
* 4-Methyl-2-oxopentanoate <=> L-Leucine. L-Leucine + 2-Oxoglutarate <=> 4-Methyl-2-oxopentanoate + L-Glutamate (R01090, EC 2.6.1.42). Catalysed by branched-chain amino acid aminotransferase: TCCBUS3UF1_18650.
* 4-Methyl-2-oxopentanoate => 3-Methylbutanoyl-CoA. 4-Methyl-2-oxopentanoate + CoA + NAD+ <=> 3-Methylbutanoyl-CoA + CO2 + NADH + H+ (R01651, EC 1.2.1.25). Catalysed by 2-oxoisovalerate dehydrogenase E1 component subunit alpha: TCCBUS3UF1_20430; 2-oxoisovalerate dehydrogenase E1 component subunit beta: TCCBUS3UF1_20440; dihydrolipoyl dehydrogenase: TCCBUS3UF1_20200, TCCBUS3UF1_20460; 2-oxoisovalerate dehydrogenase E2 component (dihydrolipoyl transacylase): TCCBUS3UF1_20450.
* L-Alanine <=> Pyruvate. L-Alanine + Glyoxylate <=> Pyruvate + Glycine (R00369, EC 2.6.1.44, 2.6.1.-). Catalysed by alanine-glyoxylate transaminase / serine-glyoxylate transaminase / serine-pyruvate transaminase: TCCBUS3UF1_19850; 2-aminoadipate transaminase: TCCBUS3UF1_7310.
* 2-(2'-Methylthio)ethylmalic acid <=> 3-(2'-Methylthio)ethylmalic acid (R08620, EC 4.2.1.170). Catalysed by 3-isopropylmalate/(R)-2-methylmalate dehydratase large subunit: TCCBUS3UF1_8570.
* Links 2-Oxo-5-methylthiopentanoic acid and Homomethionine. 2-Oxo-5-methylthiopentanoic acid + L-Amino acid <=> Homomethionine + 2-Oxo acid (R08622, EC 2.6.1.-). Catalysed by branched-chain amino acid aminotransferase: TCCBUS3UF1_18650.
* 2-(3'-Methylthio)propylmalic acid <=> 3-(3'-Methylthio)propylmalic acid (R08624, EC 4.2.1.170). Catalysed by 3-isopropylmalate/(R)-2-methylmalate dehydratase large subunit: TCCBUS3UF1_8570.
* Links 2-Oxo-6-methylthiohexanoic acid and Dihomomethionine. 2-Oxo-6-methylthiohexanoic acid + L-Amino acid <=> Dihomomethionine + 2-Oxo acid (R08626, EC 2.6.1.-). Catalysed by branched-chain amino acid aminotransferase: TCCBUS3UF1_18650.
* 2-(4'-Methylthio)butylmalic acid <=> 3-(4'-Methylthio)butylmalic acid (R08628, EC 4.2.1.170). Catalysed by 3-isopropylmalate/(R)-2-methylmalate dehydratase large subunit: TCCBUS3UF1_8570.
* 2-(5'-Methylthio)pentylmalic acid <=> 3-(5'-Methylthio)pentylmalic acid (R08634, EC 4.2.1.170). Catalysed by 3-isopropylmalate/(R)-2-methylmalate dehydratase large subunit: TCCBUS3UF1_8570.
* 2-(6'-Methylthio)hexylmalic acid <=> 3-(6'-Methylthio)hexylmalic acid (R08641, EC 4.2.1.170). Catalysed by 3-isopropylmalate/(R)-2-methylmalate dehydratase large subunit: TCCBUS3UF1_8570.
* 2-(7'-Methylthio)heptylmalic acid <=> 3-(7'-Methylthio)heptylmalic acid (R08645, EC 4.2.1.170). Catalysed by 3-isopropylmalate/(R)-2-methylmalate dehydratase large subunit: TCCBUS3UF1_8570.

The pathway described above: 2-Oxocarboxylic acid metabolism - Thermus sp. CCB_US3_UF1
KEGG pathway thc01210
Class: Pathway map

Modules complete in this genome
* Valine/isoleucine biosynthesis, pyruvate => valine / 2-oxobutanoate => isoleucine (M00019)
* Lysine biosynthesis, mediated by LysW, 2-aminoadipate => lysine (M00031)
* Citrate cycle, first carbon oxidation, oxaloacetate => 2-oxoglutarate (M00010)
* Citrate cycle, second carbon oxidation, 2-oxoglutarate => oxaloacetate (M00011)
* Lysine biosynthesis, 2-oxoglutarate => 2-oxoadipate (M00433)
* Leucine biosynthesis, 2-oxoisovalerate => 2-oxoisocaproate (M00432)
* Pyruvate oxidation, pyruvate => acetyl-CoA (M00307)
